One subsystem of EMBL GEMs Dielma fastidiosa JC13, a genome-scale metabolic model of Dielma fastidiosa JC13: 5 reactions and 1 gene.
The model file names no subsystems; reactions are grouped by the subsystem or pathway that their identifiers have in BiGG, VMH, KEGG or MetaCyc, so a group may be only a fragment of its pathway.

- 1,4-alpha-D-glucan [extracellular space] => 1,4-alpha-D-glucan [periplasm]. 1,4-alpha-D-glucan transport via diffusion (extracellular to periplasm) irreversible (EC 2.4.1.161), no gene assigned.
- 3-Oxoadipate [extracellular space] <=> 3-Oxoadipate [periplasm]. 3OXOADPt LPAREN ex RPAREN, no gene assigned.
- Fe-enterobactin [extracellular space] + H+ [periplasm] => H+ [cytosol] + Fe-enterobactin [periplasm]. Fe-enterobactin transport via ton system (extracellular), no gene assigned.
- 4-Hydroxyphenylacetate [extracellular space] <=> 4-Hydroxyphenylacetate [periplasm]. 4-hydroxyphenylacetate transport via diffusion (extracellular to periplasm), encoded by WP_022939161.1.
- H+ [periplasm] + Salmochelin-S4-Fe-III [extracellular space] => H+ [cytosol] + Salmochelin-S4-Fe-III [periplasm]. Salmochelin S4 Fe III transport via ton system extracellular, no gene assigned.

Subsystem: Transport, Outer Membrane